1196189.3 (emmamglass/PATHGENN): Aminobenzoate degradation
Organism: Listeria monocytogenes serotype 1/2a str. 10-1046
6 reactions and 10 genes.
The model file names no subsystems; reactions are grouped by the subsystem or pathway that their identifiers have in BiGG, VMH, KEGG or MetaCyc, so a group may be only a fragment of its pathway.
The model names genes by KEGG entries, such as lagg:B0E33_10030. These are probably homologs, not this organism's own genes.

1. rxn07541, EC 1.7.1.-
   o-Nitrobenzoate + 2 NADPH + 2 H+ <=> o-Hydroxylaminobenzoate + 2 NADP + H2O  (cytosol)
   Genes: ag:BAF56676

2. Acylamide aminohydrolase, EC 3.5.1.4
   Benzamide + H2O => Benzoate + NH3  (cytosol)
   Genes: lagg:B0E33_10030 or lmn:LM5578_0928 or lmn:LM5578_0257 or fbt:D770_25305

3. 4-Nitrophenylphosphatase, EC 3.1.3.1, 3.1.3.2, 3.1.3.41
   4-Nitrophenyl phosphate + H2O <=> PNP + Phosphate  (cytosol)
   Genes: lmo:lmo2401 or salr:FQU85_09145

4. vanillin:NAD oxidoreductase, EC 1.2.1.67
   Vanillin + H2O + NAD <=> Vanillate + NADH + 2 H+  (cytosol)
   Genes: pstg:E8M01_18255 or phr:C6569_00880

5. Benzoyl phosphate phosphohydrolase, EC 3.6.1.7
   Benzoyl phosphate + H2O => Phosphate + H+ + Benzoate  (cytosol)
   Genes: lmo:lmo1381

6. Anthranilate,Nadph:Oxygen Oxidoreductase (3-Hydroxylating, Deaminating), EC 1.14.13.35
   NADPH + O2 + 2 H+ + Anthranilate => NADP + NH3 + 2,3-Dihydroxybenzoate  (cytosol)

Genes: ag:BAF56676, lagg:B0E33_10030, lmn:LM5578_0928, lmn:LM5578_0257, fbt:D770_25305, lmo:lmo2401, salr:FQU85_09145, pstg:E8M01_18255, phr:C6569_00880, lmo:lmo1381